# Vitamin B6 metabolism - Sphingobium sp. YBL2
KEGG pathway syb00750
Organism: Sphingobium sp. YBL2 (Prokaryotes > Bacteria > Alphaproteobacteria > Sphingobium)
Projected from a reference pathway through KEGG orthologs, so not all of it need apply to this organism.
Only part of this genome's gene assignments is listed here.
Class: Metabolism > Metabolism of cofactors and vitamins

Pyridoxal phosphate biosynthesis, erythrose-4P => pyridoxal-P (module M00124, partly present)
1) D-Erythrose 4-phosphate <=> 4-Phospho-D-erythronate. Reaction R01825.
2) 4-Phospho-D-erythronate <=> 2-Oxo-3-hydroxy-4-phosphobutanoate. Reaction R04210.
3) 2-Oxo-3-hydroxy-4-phosphobutanoate <=> O-Phospho-4-hydroxy-L-threonine. O-Phospho-4-hydroxy-L-threonine + 2-Oxoglutarate <=> 2-Oxo-3-hydroxy-4-phosphobutanoate + L-Glutamate (R05085, EC 2.6.1.52). Catalysed by phosphoserine aminotransferase: TZ53_10550.
4) O-Phospho-4-hydroxy-L-threonine => 2-Amino-3-oxo-4-phosphonooxybutyrate. O-Phospho-4-hydroxy-L-threonine + NAD+ <=> 2-Amino-3-oxo-4-phosphonooxybutyrate + NADH + H+ (R05681, EC 1.1.1.262). Catalysed by 4-hydroxythreonine-4-phosphate dehydrogenase: pdxA (TZ53_14400).
5) 2-Amino-3-oxo-4-phosphonooxybutyrate => 3-Amino-2-oxopropyl phosphate. 2-Amino-3-oxo-4-phosphonooxybutyrate <=> 3-Amino-2-oxopropyl phosphate + CO2 (R07406, EC 1.1.1.262). Catalysed by 4-hydroxythreonine-4-phosphate dehydrogenase: pdxA.
6) 3-Amino-2-oxopropyl phosphate => Pyridoxine phosphate. 3-Amino-2-oxopropyl phosphate + 1-Deoxy-D-xylulose 5-phosphate <=> Pyridoxine phosphate + Orthophosphate + 2 H2O (R05838, EC 2.6.99.2). Catalysed by pyridoxine 5-phosphate synthase: TZ53_11965.
7) Pyridoxine phosphate => Pyridoxal phosphate. Pyridoxine phosphate + Oxygen <=> Hydrogen peroxide + Pyridoxal phosphate (R00278, EC 1.4.3.5). Catalysed by pyridoxamine 5'-phosphate oxidase: TZ53_10585.

Further reactions
O-Phospho-4-hydroxy-L-threonine => 4-Hydroxy-L-threonine. O-Phospho-4-hydroxy-L-threonine + H2O <=> 4-Hydroxy-L-threonine + Orthophosphate (R05086, EC 4.2.3.1). Catalysed by threonine synthase: TZ53_12010.
Pyridoxine <=> Pyridoxal. Pyridoxine + Oxygen <=> Pyridoxal + Hydrogen peroxide (R01711, EC 1.4.3.5). Catalysed by pyridoxamine 5'-phosphate oxidase: TZ53_10585.
Pyridoxamine phosphate => Pyridoxal phosphate. Pyridoxamine phosphate + H2O + Oxygen <=> Pyridoxal phosphate + Ammonia + Hydrogen peroxide (R00277, EC 1.4.3.5). Catalysed by pyridoxamine 5'-phosphate oxidase: TZ53_10585.
Pyridoxamine <=> Pyridoxal. Pyridoxamine + H2O + Oxygen <=> Pyridoxal + Ammonia + Hydrogen peroxide (R01710, EC 1.4.3.5). Catalysed by pyridoxamine 5'-phosphate oxidase: TZ53_10585.
